# Cardiolipin Biosynthesis CL(18:4(6Z,9Z,12Z,15Z)/16:0/22:5(4Z,7Z,10Z,13Z,16Z)/18:0) (SMP0219201)

Organism: Homo sapiens
Category: Metabolic

## Description
Cardiolipin (CL) is an important component of the inner mitochondrial membrane where it constitutes about 20% of the total lipid composition. It is essential for the optimal function of numerous enzymes that are involved in mitochondrial energy metabolism (Wikipedia). Cardiolipin biosynthesis occurs mainly in the mitochondria, but there also exists an alternative synthesis route for CDP-diacylglycerol that takes place in the endoplasmic reticulum. This second route may supplement this pathway. All membrane-localized enzymes are coloured dark green in the image. First, dihydroxyacetone phosphate (or glycerone phosphate) from glycolysis is used by the cytosolic enzyme glycerol-3-phosphate dehydrogenase [NAD(+)] to synthesize sn-glycerol 3-phosphate. Second, the mitochondrial outer membrane enzyme glycerol-3-phosphate acyltransferase esterifies an acyl-group to the sn-1 position of sn-glycerol 3-phosphate to form 1-acyl-sn-glycerol 3-phosphate (lysophosphatidic acid or LPA). Third, the enzyme 1-acyl-sn-glycerol-3-phosphate acyltransferase converts LPA into phosphatidic acid (PA or 1,2-diacyl-sn-glycerol 3-phosphate) by esterifying an acyl-group to the sn-2 position of the glycerol backbone. PA is then transferred to the inner mitochondrial membrane to continue cardiolipin synthesis. Fourth, magnesium-dependent phosphatidate cytidylyltransferase catalyzes the conversion of PA into CDP-diacylglycerol. Fifth, CDP-diacylglycerol--glycerol-3-phosphate 3-phosphatidyltransferase synthesizes phosphatidylglycerophosphate (PGP). Sixth, phosphatidylglycerophosphatase and protein-tyrosine phosphatase dephosphorylates PGP to form phosphatidylglycerol (PG). Last, cardiolipin synthase catalyzes the synthesis of cardiolipin by transferring a phosphatidyl group from a second CDP-diacylglycerol to PG. It requires a divalent metal cation cofactor.

## Proteins
Glycerol-3-phosphate dehydrogenase [NAD(+)], cytoplasmic (GPD1, P21695); 1-Acyl-sn-glycerol-3-phosphate acyltransferase epsilon (AGPAT5, Q9NUQ2); Phosphatidate cytidylyltransferase 2 (CDS2, O95674); CDP-diacylglycerol--glycerol-3-phosphate 3-phosphatidyltransferase, mitochondrial (PGS1, Q32NB8); Phosphatidylglycerophosphatase and protein-tyrosine phosphatase 1 (PTPMT1, Q8WUK0); Cardiolipin synthase (CRLS1, Q9UJA2); Glycerol-3-phosphate acyltransferase

## Genes in the diagram
GPAM

## Metabolites
CDP-DG(22:5(4Z,7Z,10Z,13Z,16Z)/18:0); Coenzyme A; Cytidine monophosphate; Cytidine triphosphate; Dihydroxyacetone phosphate; Glycerol 3-phosphate; Hydrogen Ion; LysoPA(18:4(6Z,9Z,12Z,15Z)/0:0); NAD; NADH; PA(18:4(6Z,9Z,12Z,15Z)/16:0); PG(16:0/16:0); Phosphate; Pyrophosphate; Stearidonoyl-CoA; Water

## Reactions among these elements
1. Dihydroxyacetone phosphate + NADH => Glycerol 3-phosphate + NAD; enzyme: Glycerol-3-phosphate dehydrogenase [NAD(+)], cytoplasmic (GPD1)
2. Stearidonoyl-CoA + Glycerol 3-phosphate => Coenzyme A + LysoPA(18:4(6Z,9Z,12Z,15Z)/0:0); enzyme: Glycerol-3-phosphate acyltransferase (GPAM)

## References
PMID 16678169, PMID 21173190, PMID 22409430, PMID 18238778, PMID 16460752, PMID 24549054, PMID 7772607, PMID 14702039, PMID 17974005